# Mycolic acid biosynthesis - Escherichia coli APEC O78 (APEC)
KEGG pathway ecoa00074
Organism: Escherichia coli APEC O78 (APEC) (Prokaryotes > Bacteria > Enterobacteria > Escherichia)
Projected from a reference pathway through KEGG orthologs, so not all of it need apply to this organism.
Class: Metabolism > Lipid metabolism

Mycolic acids are alpha-alkyl, beta-hydroxy long-chain fatty acids, which are essential components of the cell walls of mycobacteria and related bacteria such as Nocardia and Rhodococcus. The structures of mycolic acids are composed of a meromycolic chain and an alpha-branch. Functional groups and carbon chain lengths vary depending on the genus, species and strain levels of bacteria. Corynebacteria also synthesize mycolic acids, called corynomycolic acids, which are shorter and less modified than mycobacterial mycolic acids. In mycobacteria, the biosynthetic pathway starts with de novo synthesis and elongation of fatty acids by FAS I and FAS II, respectively. FAS II products undergo further elongation, desaturation and modification to produce meromycolic acids, while carboxylation of very-long-chain acyl-CoA further elongated by FAS I yields carboxyacyl-CoA (alpha-branch). Mycolic beta-ketoester formed by condensation of the activated meromycolic chain and the carboxylated acyl chain, upon reduction, leads to the mature mycolate, TMM (trehalose monomycolate). Mycolyltransferase (Ag85) then catalyzes the transfer of a mycolate from TMM to the cell wall arabinogalactan and to other TMMs to form mAGP and TDM (trehalose dimycolate), respectively.

Reactions
  Malonyl-CoA + Acyl-carrier protein => Malonyl-[acyl-carrier protein]. Malonyl-CoA + Acyl-carrier protein <=> CoA + Malonyl-[acyl-carrier protein] (R01626, EC 2.3.1.39). Catalysed by [acyl-carrier-protein] S-malonyltransferase: APECO78_09125, APECO78_09420.
  Apo-[acyl-carrier protein] => Acyl-carrier protein. CoA + Apo-[acyl-carrier protein] <=> Adenosine 3',5'-bisphosphate + Acyl-carrier protein (R01625, EC 2.7.8.7). Catalysed by holo-[acyl-carrier protein] synthase: APECO78_16550; enterobactin synthetase component D / holo-[acyl-carrier protein] synthase: APECO78_06490.

Other genes on the map
  APECO78_09430: hypothetical protein [K02078]
  APECO78_18675: hypothetical protein [K02078]
